Lactobacillus rhamnosus strain HCT70 (Tjmoutinho/Lactobacillus): Lysine biosynthesis
Organism: Lacticaseibacillus rhamnosus
8 reactions and 6 genes.
The model file names no subsystems; reactions are grouped by the subsystem or pathway that their identifiers have in BiGG, VMH, KEGG or MetaCyc, so a group may be only a fragment of its pathway.

1. Acetyl-L,L-diaminopimelate aminotransferase (rxn03086_c), EC 2.6.1.-
   2-Oxoglutarate + N-acetyl-LL-2,6-diaminopimelate <=> L-Glutamate + L-2-Acetamido-6-oxopimelate  (cytosol)
   Genes: 47715_._207_._peg_._1479 or 47715_._207_._peg_._2585

2. Acetyl-CoA:L-2,3,4,5-tetrahydrodipicolinate N2-acetyltransferase (rxn03030_c), EC 2.3.1.89
   H2O + Acetyl-CoA + tetrahydrodipicolinate <=> CoA + L-2-Acetamido-6-oxopimelate  (cytosol)
   Genes: 47715_._207_._peg_._741

3. N6-Acetyl-LL-2,6-diaminoheptanedioate amidohydrolase (rxn01972_c), EC 3.5.1.47
   H2O + N-acetyl-LL-2,6-diaminopimelate <=> Acetate + LL-2,6-Diaminopimelate  (cytosol)
   Genes: 47715_._207_._peg_._740

4. LL-2,6-Diaminoheptanedioate 2-epimerase (rxn01974_c), EC 5.1.1.7
   LL-2,6-Diaminopimelate <=> meso-2,6-Diaminopimelate  (cytosol)
   Genes: 47715_._207_._peg_._744

5. meso-2,6-diaminoheptanedioate carboxy-lyase (L-lysine-forming) (rxn00313_c), EC 4.1.1.20
   H+ + meso-2,6-Diaminopimelate <=> CO2 + L-Lysine  (cytosol)
   Genes: 47715_._207_._peg_._742

6. UDP-N-acetylmuramoyl-L-alanyl-D-glutamate:(L)-meso-2,6-diaminoheptanedioate gamma-ligase (ADP-forming) (rxn02011_c), EC 6.3.2.13
   ATP + meso-2,6-Diaminopimelate + UDP-N-acetylmuramoyl-L-alanyl-D-glutamate => ADP + Phosphate + H+ + UDP-N-acetylmuramoyl-L-alanyl-D-gamma-glutamyl-meso-2-6-diaminopimelate  (cytosol)

7. UDP-N-acetylmuramoyl-L-alanyl-D-glutamyl-meso-2,6-diaminoheptanedioate:D-alanyl-D-alanine ligase(ADP-forming) (rxn03164_c), EC 6.3.2.10, 6.3.2.15
   ATP + Ala-Ala + UDP-N-acetylmuramoyl-L-alanyl-D-gamma-glutamyl-meso-2-6-diaminopimelate => ADP + Phosphate + H+ + UDP-N-acetylmuramoyl-L-alanyl-D-glutamyl-6-carboxy-L-lysyl-D-alanyl- D-alanine  (cytosol)

8. rxn03012 (rxn03012_c), EC 3.5.99.-
   L-2-Amino-6-oxopimelate => H2O + H+ + tetrahydrodipicolinate  (cytosol)